# Cardiolipin Biosynthesis CL(18:4(6Z,9Z,12Z,15Z)/20:3(11Z,14Z,17Z)/22:5(7Z,10Z,13Z,16Z,19Z)/16:1(9Z)) (SMP0248389)

Organism: Homo sapiens
Category: Metabolite Pathway / Metabolic

## Reactions among these elements
1. Dihydroxyacetone phosphate + NADH => Glycerol 3-phosphate + NAD; catalysed by Glycerol-3-phosphate dehydrogenase [NAD(+)], cytoplasmic (GPD1)
2. Stearidonoyl-CoA + Glycerol 3-phosphate => Coenzyme A + LysoPA(18:4(6Z,9Z,12Z,15Z)/0:0); catalysed by Glycerol-3-phosphate acyltransferase (GPAM)

## Proteins
Glycerol-3-phosphate dehydrogenase [NAD(+)], cytoplasmic (GPD1, P21695); 1-Acyl-sn-glycerol-3-phosphate acyltransferase epsilon (AGPAT5, Q9NUQ2); Phosphatidate cytidylyltransferase 2 (CDS2, O95674); CDP-diacylglycerol--glycerol-3-phosphate 3-phosphatidyltransferase, mitochondrial (PGS1, Q32NB8); Phosphatidylglycerophosphatase and protein-tyrosine phosphatase 1 (PTPMT1, Q8WUK0); Cardiolipin synthase (CRLS1, Q9UJA2); Glycerol-3-phosphate acyltransferase

## Genes in the diagram
GPAM

## Metabolites
CDP-DG(22:5(7Z,10Z,13Z,16Z,19Z)/16:1(9Z)); Coenzyme A; Cytidine monophosphate; Cytidine triphosphate; Dihydroxyacetone phosphate; Eicosatrienoyl-CoA; Glycerol 3-phosphate; Hydrogen Ion; LysoPA(18:4(6Z,9Z,12Z,15Z)/0:0); NAD; NADH; PG(16:0/16:0); Phosphate; Pyrophosphate; Stearidonoyl-CoA; Water

## Description
Cardiolipin (CL) is an important component of the inner mitochondrial membrane where it constitutes about 20% of the total lipid composition. It is essential for the optimal function of numerous enzymes that are involved in mitochondrial energy metabolism (Wikipedia). Cardiolipin biosynthesis occurs mainly in the mitochondria, but there also exists an alternative synthesis route for CDP-diacylglycerol that takes place in the endoplasmic reticulum. This second route may supplement this pathway. All membrane-localized enzymes are coloured dark green in the image. First, dihydroxyacetone phosphate (or glycerone phosphate) from glycolysis is used by the cytosolic enzyme glycerol-3-phosphate dehydrogenase [NAD(+)] to synthesize sn-glycerol 3-phosphate. Second, the mitochondrial outer membrane enzyme glycerol-3-phosphate acyltransferase esterifies an acyl-group to the sn-1 position of sn-glycerol 3-phosphate to form 1-acyl-sn-glycerol 3-phosphate (lysophosphatidic acid or LPA). Third, the enzyme 1-acyl-sn-glycerol-3-phosphate acyltransferase converts LPA into phosphatidic acid (PA or 1,2-diacyl-sn-glycerol 3-phosphate) by esterifying an acyl-group to the sn-2 position of the glycerol backbone. PA is then transferred to the inner mitochondrial membrane to continue cardiolipin synthesis. Fourth, magnesium-dependent phosphatidate cytidylyltransferase catalyzes the conversion of PA into CDP-diacylglycerol. Fifth, CDP-diacylglycerol--glycerol-3-phosphate 3-phosphatidyltransferase synthesizes phosphatidylglycerophosphate (PGP). Sixth, phosphatidylglycerophosphatase and protein-tyrosine phosphatase dephosphorylates PGP to form phosphatidylglycerol (PG). Last, cardiolipin synthase catalyzes the synthesis of cardiolipin by transferring a phosphatidyl group from a second CDP-diacylglycerol to PG. It requires a divalent metal cation cofactor.

## References
PMID 16678169, PMID 21173190, PMID 22409430, PMID 18238778, PMID 24549054, PMID 7772607, PMID 14702039, PMID 17974005